Cardiolipin Biosynthesis CL(i-12:0/15:0/16:0/16:0) (SMP0679232)

Organism: Rattus norvegicus
Category: Metabolite Pathway / Metabolic
Propagated by homology from SMP0232321

Summary:
Cardiolipin (CL) is an important component of the inner mitochondrial membrane where it constitutes about 20% of the total lipid composition. It is essential for the optimal function of numerous enzymes that are involved in mitochondrial energy metabolism (Wikipedia). Cardiolipin biosynthesis occurs mainly in the mitochondria, but there also exists an alternative synthesis route for CDP-diacylglycerol that takes place in the endoplasmic reticulum. This second route may supplement this pathway. All membrane-localized enzymes are coloured dark green in the image. First, dihydroxyacetone phosphate (or glycerone phosphate) from glycolysis is used by the cytosolic enzyme glycerol-3-phosphate dehydrogenase [NAD(+)] to synthesize sn-glycerol 3-phosphate. Second, the mitochondrial outer membrane enzyme glycerol-3-phosphate acyltransferase esterifies an acyl-group to the sn-1 position of sn-glycerol 3-phosphate to form 1-acyl-sn-glycerol 3-phosphate (lysophosphatidic acid or LPA). Third, the enzyme 1-acyl-sn-glycerol-3-phosphate acyltransferase converts LPA into phosphatidic acid (PA or 1,2-diacyl-sn-glycerol 3-phosphate) by esterifying an acyl-group to the sn-2 position of the glycerol backbone. PA is then transferred to the inner mitochondrial membrane to continue cardiolipin synthesis. Fourth, magnesium-dependent phosphatidate cytidylyltransferase catalyzes the conversion of PA into CDP-diacylglycerol. Fifth, CDP-diacylglycerol--glycerol-3-phosphate 3-phosphatidyltransferase synthesizes phosphatidylglycerophosphate (PGP). Sixth, phosphatidylglycerophosphatase and protein-tyrosine phosphatase dephosphorylates PGP to form phosphatidylglycerol (PG). Last, cardiolipin synthase catalyzes the synthesis of cardiolipin by transferring a phosphatidyl group from a second CDP-diacylglycerol to PG. It requires a divalent metal cation cofactor.

References:
PMID 15057822, PMID 22673903, PMID 15489334, PMID 15632090